sf301 (PaulineGHG/aucomana): superpathway of 5-aminoimidazole ribonucleotide biosynthesis
Organism: an organism or community that the file does not name
5 reactions and 5 genes.

- glycine + 5-phospho-β-D-ribosylamine + ATP → H+ + ADP + phosphate + N1-(5-phospho-β-D-ribosyl)glycinamide in the cytosol. phosphoribosylglycinamide synthetase, GAR synthetase, encoded by SF4077.
- N1-(5-phospho-β-D-ribosyl)glycinamide + formate + ATP → H+ + N2-formyl-N1-(5-phospho-β-D-ribosyl)glycinamide + ADP + phosphate in the cytosol. phosphoribosylglycinamide formyltransferase 2, encoded by SF1859.
- ATP + L-glutamine + N2-formyl-N1-(5-phospho-β-D-ribosyl)glycinamide + H2O → H+ + L-glutamate + ADP + phosphate + 2-(formamido)-N1-(5-phospho-β-D-ribosyl)acetamidine in the cytosol. phosphoribosylformyl-glycineamide synthetase, FGAM synthetase, encoded by SF2604.
- ATP + 2-(formamido)-N1-(5-phospho-β-D-ribosyl)acetamidine → H+ + ADP + phosphate + 5-amino-1-(5-phospho-β-D-ribosyl)imidazole in the cytosol. phosphoribosylaminoimidazole synthetase, AIR synthetase, encoded by SF2543.
- L-glutamate + diphosphate + 5-phospho-β-D-ribosylamine ⇌ 5-phospho-α-D-ribose 1-diphosphate + L-glutamine + H2O in the cytosol. amidophosphoribosyltransferase, PRPP amidotransferase, encoded by SF2388.